Reactions with no subsystem in an organism or community that the file does not name (part 1 of 2)
Subsystem of MGYG000314960.gff (ParkinsonLab/ChickenGIT_modeling), a genome-scale metabolic model of an organism or community that the file does not name. It holds 359 reactions and 10 genes.

1. iron (II) transport via ABC system
   H2O [cytosol] + ATP [cytosol] + Fe2+ [extracellular space] => Phosphate [cytosol] + H+ [cytosol] + ADP [cytosol] + Fe2+ [cytosol]
   Genes: MGYG000314960_28_11650_9470 or MGYG000314960_43_5683_7137

2. Bacterial Gram-positive biomass reaction
   36.5027 H2O + 41.3099 ATP + 0.0051655 NAD + 0.302882 L-Glutamine + 0.302882 L-Glutamate + 0.0051655 NADP + 0.310489 L-Alanine + 0.475006 Glycine + 0.065235 GTP + 0.172124 L-Aspartate + 0.172124 L-Asparagine + 0.224427 L-Arginine + 0.0434227 UTP + 0.0401912 CTP + 0.0051655 CoA + 0.0051655 Tetrahydrofolate + 0.25153 L-Serine + 0.0051655 10-Formyltetrahydrofolate + 0.0142772 TTP + 0.37563 L-Lysine + 0.00189232 Bactoprenyl diphosphate + 0.0051655 TPP + 0.0051655 Heme + 0.00729445 Mn2+ + 0.00729445 Zn2+ + 0.00729445 Co2+ + 0.00729445 fe3 + 0.00729445 Ca2+ + 0.00729445 Cu2+ + 0.00729445 Fe2+ + 0.0051655 GSH + 0.0660919 L-Cysteine + 0.128855 L-Tyrosine + 0.0950963 L-Histidine + 0.313818 L-Isoleucine + 0.403208 L-Leucine + 0.131708 L-Methionine + 0.204457 L-Phenylalanine + 0.186864 L-Proline + 0.216819 L-Threonine + 0.063239 L-Tryptophan + 0.357086 L-Valine + 0.0051655 ACP + 0.00729445 K+ + 0.00729445 Mg + 0.0142772 dATP + 0.0277901 dGTP + 0.0277901 dCTP + 0.00729445 Sulfate + 0.00729445 Cl- + 0.0051655 S-Adenosyl-L-methionine + 0.0051655 FAD + 0.0051655 Putrescine + 0.0051655 Spermidine + 0.0051655 5-Methyltetrahydrofolate + 0.0051655 Pyridoxal phosphate + 0.0051655 Riboflavin + 0.0051655 Calomide + 0.0051655 Siroheme + 0.00868943 Phosphatidylglycerol dioctadecanoyl + 0.00868943 Stearoylcardiolipin (B. subtilis) + 0.00868943 Diisoheptadecanoylphosphatidylglycerol + 0.00868943 Isoheptadecanoylcardiolipin (B. subtilis) + 0.00868943 Dianteisoheptadecanoylphosphatidylglycerol + 0.00868943 Anteisoheptadecanoylcardiolipin (B. subtilis) + 0.00868943 phosphatidylethanolamine dioctadecanoyl + 0.00868943 Dianteisoheptadecanoylphosphatidylethanolamine + 0.00868943 Diisoheptadecanoylphosphatidylethanolamine + 0.00189232 tcam + 0.00189232 Peptidoglycan polymer (n subunits) + 0.00189232 glycerol teichoic acid (n=45), linked, unsubstituted + 0.00189232 glycerol teichoic acid (n=45), linked, D-ala substituted + 0.00189232 glycerol teichoic acid (n=45), linked, glucose substituted + 0.00189232 Stearoyllipoteichoic acid (n=24), linked, unsubstituted + 0.00189232 Isoheptadecanoyllipoteichoic acid (n=24), linked, unsubstituted + 0.00189232 Anteisoheptadecanoyllipoteichoic acid (n=24), linked, unsubstituted + 0.00189232 Stearoyllipoteichoic acid (n=24), linked, glucose substituted + 0.00189232 Isoheptadecanoyllipoteichoic acid (n=24), linked, glucose substituted + 0.00189232 Anteisoheptadecanoyllipoteichoic acid (n=24), linked, glucose substituted + 0.00189232 Stearoyllipoteichoic acid (n=24), linked, N-acetyl-D-glucosamine + 0.00189232 Isoheptadecanoyllipoteichoic acid (n=24), linked, N-acetyl-D-glucosamine + 0.00189232 Anteisoheptadecanoyllipoteichoic acid (n=24), linked, N-acetyl-D-glucosamine + 0.00189232 Stearoyllipoteichoic acid (n=24), linked, D-alanine substituted + 0.00189232 Isoheptadecanoyllipoteichoic acid (n=24), linked, D-alanine substituted + 0.00189232 Anteisoheptadecanoyllipoteichoic acid (n=24), linked, D-alanine substituted => 0.285899 PPi + 41.2497 Phosphate + 41.257 H+ + 41.257 ADP + 0.0051655 apo-ACP + 0.0051655 Dimethylbenzimidazole + 0.0051655 Cobinamide + 0.00756929 Peptidoglycan polymer (n-1 subunits) + Biomass  (cytosol)

3. Nicotinate-nucleotide:dimethylbenzimidazole phospho-D-ribosyltransferase, EC 2.4.2.21
   Dimethylbenzimidazole + Nicotinate ribonucleotide <=> H+ + Niacin + alpha-Ribazole 5'-phosphate  (cytosol)

4. Nicotinate D-ribonucleotide:diphosphate phosphoribosyltransferase, EC 2.4.2.11
   PRPP + Niacin => PPi + Nicotinate ribonucleotide  (cytosol)

5. ATP:nicotinamide-nucleotide adenylyltransferase, EC 2.7.7.18
   ATP + Nicotinate ribonucleotide <=> PPi + Deamido-NAD  (cytosol)

6. deamido-NAD+:ammonia ligase (AMP-forming), EC 6.3.1.5
   ATP + NH3 + Deamido-NAD => PPi + 2 H+ + AMP + NAD  (cytosol)

7. alpha-ribazole 5-phosphate phosphatase, EC 3.1.3.73
   H2O + alpha-Ribazole 5'-phosphate => Phosphate + alpha-Ribazole  (cytosol)

8. Adenosylcobalamin 5'-phosphate synthase, EC 2.7.8.26
   alpha-Ribazole + Adenosylcobinamide-GDP <=> H+ + GMP + Calomide  (cytosol)

9. Guanosine 5'-monophosphate phosphohydrolase, EC 3.1.3.5
   H2O + GMP => Phosphate + Guanosine  (cytosol)

10. guanosine:phosphate alpha-D-ribosyltransferase, EC 2.4.2.1
   Phosphate + Guanosine <=> Ribose 1-phosphate + Guanine  (cytosol)

11. Deoxyguanosine:orthophosphate ribosyltransferase, EC 2.4.2.1
   Phosphate + Deoxyguanosine <=> Guanine + deoxyribose-1-phosphate  (cytosol)

12. deoxyuridine:orthophosphate 2-deoxy-D-ribosyltransferase, EC 2.4.2.1
   Phosphate + Deoxyuridine <=> Uracil + deoxyribose-1-phosphate  (cytosol)

13. Deoxyadenosine:orthophosphate ribosyltransferase, EC 2.4.2.1
   Phosphate + Deoxyadenosine <=> Adenine + deoxyribose-1-phosphate  (cytosol)

14. Adenosine:phosphate alpha-D-ribosyltransferase, EC 2.4.2.1
   Phosphate + Adenosine <=> Ribose 1-phosphate + Adenine  (cytosol)

15. 2-Deoxy-D-ribose 1-phosphate 1,5-phosphomutase, EC 5.4.2.7
   deoxyribose-1-phosphate <=> deoxyribose-5-phosphate  (cytosol)

16. 2-deoxy-D-ribose-5-phosphate acetaldehyde-lyase (D-glyceraldehyde-3-phosphate-forming), EC 4.1.2.4
   deoxyribose-5-phosphate <=> Acetaldehyde + Glyceraldehyde3-phosphate  (cytosol)

17. acetaldehyde transport via diffusion (extracellular to periplasm)
   Acetaldehyde [cytosol] <=> Acetaldehyde [extracellular space]

18. rxn01024, EC 2.7.1.59, 4.2.1.66, 5.1.3.8
   NH3 + Acetaldehyde + HCN <=> H2O + H+ + alpha-Aminopropiononitrile  (cytosol)

19. alpha-Aminopropiononitrile aminohydrolase, EC 3.5.5.1
   2 H2O + H+ + alpha-Aminopropiononitrile <=> NH3 + L-Alanine  (cytosol)

20. alanine racemase, EC 5.1.1.10, 5.1.1.1
   L-Alanine <=> D-Alanine  (cytosol)

21. D-alanine-poly(phosphoribitol) ligase, EC 6.1.1.13
   45 ATP + 45 D-Alanine + Prenol-45n teichoic acid => 45 PPi + 90 H+ + 45 AMP + Prenol-45n teichoic acid-alanine substituted  (cytosol)

22. Teichoic acid (D-alanine substituted) export, EC 7.5.2.4, 3.6.3.40
   Peptidoglycan polymer (n-1 subunits) + Prenol-45n teichoic acid-alanine substituted <=> H+ + Undecaprenylphosphate + glycerol teichoic acid (n=45), linked, D-ala substituted  (cytosol)

23. Teichoic acid (unsubstituted) export, EC 7.5.2.4, 3.6.3.40
   Peptidoglycan polymer (n-1 subunits) + Prenol-45n teichoic acid <=> H+ + Undecaprenylphosphate + glycerol teichoic acid (n=45), linked, unsubstituted  (cytosol)

24. Teichoic acid (glucose substituted) export, EC 7.5.2.4, 3.6.3.40
   Peptidoglycan polymer (n-1 subunits) + Prenol-45n teichoic acid-glucose substituted <=> H+ + Undecaprenylphosphate + glycerol teichoic acid (n=45), linked, glucose substituted  (cytosol)

25. stearoyl-lipoteichoic acid synthesis (n=24), unlinked, D-alanine substituted
   24 ATP + 24 D-Alanine + Stearoyllipoteichoic acid (n=24), linked, unsubstituted => 24 PPi + 48 H+ + 24 AMP + Stearoyllipoteichoic acid (n=24), linked, D-alanine substituted  (cytosol)

26. isoheptadecanoyl-lipoteichoic acid synthesis (n=24), unlinked, D-alanine substituted
   24 ATP + 24 D-Alanine + Isoheptadecanoyllipoteichoic acid (n=24), linked, unsubstituted => 24 PPi + 48 H+ + 24 AMP + Isoheptadecanoyllipoteichoic acid (n=24), linked, D-alanine substituted  (cytosol)

27. anteisoheptadecanoyl-lipoteichoic acid synthesis (n=24), unlinked, D-alanine substituted
   24 ATP + 24 D-Alanine + Anteisoheptadecanoyllipoteichoic acid (n=24), linked, unsubstituted => 24 PPi + 48 H+ + 24 AMP + Anteisoheptadecanoyllipoteichoic acid (n=24), linked, D-alanine substituted  (cytosol)

28. L-Alanine:3-oxopropanoate aminotransferase, EC 2.6.1.18
   L-Alanine + 3-Oxopropanoate <=> Pyruvate + beta-Alanine  (cytosol)

29. L-Aspartate-4-semialdehyde hydro-lyase (adding pyruvate and cyclizing), EC 4.2.1.52
   Pyruvate + L-Aspartate4-semialdehyde => H2O + H+ + (2S,4S)-4-Hydroxy-2,3,4,5-tetrahydrodipicolinate  (cytosol)

30. 2,3,4,5-Tetrahydrodipicolinate:NAD+ oxidoreductase, EC 1.17.1.8, 1.3.1.26
   H+ + NADH + (2S,4S)-4-Hydroxy-2,3,4,5-tetrahydrodipicolinate => H2O + NAD + tetrahydrodipicolinate  (cytosol)

31. diaminopimelate dehydrogenase
   2 H+ + NH3 + NADPH + tetrahydrodipicolinate <=> NADP + meso-2,6-Diaminopimelate  (cytosol)

32. pyruvate reversible transport via proton symport
   H+ [extracellular space] + Pyruvate [extracellular space] <=> H+ [cytosol] + Pyruvate [cytosol]

33. ATP:pyruvate,water phosphotransferase, EC 2.7.9.2
   H2O + ATP + Pyruvate => Phosphate + 3 H+ + AMP + Phosphoenolpyruvate  (cytosol)

34. beta-alanine:2-oxoglutarate aminotransferase, EC 2.6.1.19, 2.6.1.55
   2-Oxoglutarate + beta-Alanine <=> L-Glutamate + 3-Oxopropanoate  (cytosol)

35. glutamate racemase, EC 5.1.1.3
   L-Glutamate <=> D-Glutamate  (cytosol)

36. UDP-N-acetylmuramoyl-L-alanine:D-glutamate ligase(ADP-forming), EC 6.3.2.9
   ATP + D-Glutamate + UDP-N-acetylmuramoyl-L-alanine => Phosphate + H+ + ADP + UDP-N-acetylmuramoyl-L-alanyl-D-glutamate  (cytosol)

37. L-Aspartate:2-oxoglutarate aminotransferase, EC 2.6.1.1
   2-Oxoglutarate + L-Aspartate <=> L-Glutamate + Oxaloacetate  (cytosol)

38. L-Glutamate:L-cysteine gamma-ligase (ADP-forming), EC 6.3.2.2
   ATP + L-Glutamate + L-Cysteine => Phosphate + H+ + ADP + gamma-Glutamylcysteine  (cytosol)

39. gamma-L-Glutamyl-L-cysteine:glycine ligase (ADP-forming), EC 6.3.2.3
   ATP + Glycine + gamma-Glutamylcysteine => Phosphate + H+ + ADP + GSH  (cytosol)

40. 7,8-dihydropteroate:L-glutamate ligase (ADP-forming), EC 6.3.2.12
   ATP + L-Glutamate + Dihydropteroate => Phosphate + H+ + ADP + Dihydrofolate  (cytosol)

41. 3-Phosphoserine:2-oxoglutarate aminotransferase, EC 2.6.1.52
   2-Oxoglutarate + phosphoserine <=> L-Glutamate + 3-Phosphonooxypyruvate  (cytosol)

42. Na+/glutamate symport
   Na+ [extracellular space] + L-Glutamate [extracellular space] <=> L-Glutamate [cytosol] + Na+ [cytosol]

43. 3-Phospho-D-glycerate:NAD+ 2-oxidoreductase, EC 1.1.1.95
   NAD + 3-Phosphoglycerate <=> H+ + NADH + 3-Phosphonooxypyruvate  (cytosol)

44. (S)-Malate:NADP+ oxidoreductase, EC 1.1.1.299, 1.1.1.82
   NADP + L-Malate <=> H+ + NADPH + Oxaloacetate  (cytosol)

45. Pantothenate amidohydrolase, EC 3.5.1.22
   H2O + PAN <=> beta-Alanine + Pantoate  (cytosol)

46. (R)-Pantoate:NADP+ 2-oxidoreductase, EC 1.1.1.169
   NADP + Pantoate <=> H+ + NADPH + 2-Dehydropantoate  (cytosol)

47. 5,10-Methylenetetrahydrofolate:3-methyl-2-oxobutanoate hydroxymethyltransferase, EC 2.1.2.11
   H2O + 5-10-Methylenetetrahydrofolate + 3-Methyl-2-oxobutanoate <=> Tetrahydrofolate + 2-Dehydropantoate  (cytosol)

48. 10-Formyltetrahydrofolate:5'-phosphoribosylglycinamide formyltransferase, EC 2.1.2.2
   10-Formyltetrahydrofolate + GAR <=> H+ + Tetrahydrofolate + N-Formyl-GAR  (cytosol)

49. 10-Formyltetrahydrofolate:5'-phosphoribosyl-5-amino-4-imidazolecarboxamide formyltransferase, EC 2.1.2.3
   10-Formyltetrahydrofolate + AICAR <=> Tetrahydrofolate + FAICAR  (cytosol)

50. IMP 1,2-hydrolase (decyclizing), EC 2.1.2.3, 3.5.4.10
   H2O + IMP <=> FAICAR  (cytosol)

51. 5'-Phosphoribosylformylglycinamide:L-glutamine amido-ligase (ADP-forming), EC 6.3.5.3
   H2O + ATP + L-Glutamine + N-Formyl-GAR => Phosphate + H+ + ADP + L-Glutamate + 5'-Phosphoribosylformylglycinamidine  (cytosol)

52. 2-(Formamido)-N1-(5-phosphoribosyl)acetamidine cyclo-ligase (ADP-forming), EC 6.3.3.1
   ATP + 5'-Phosphoribosylformylglycinamidine => Phosphate + H+ + ADP + AIR  (cytosol)

53. phosphoribosylaminoimidazole carboxylase (ATP-dependent)
   H2O + ATP + CO2 + AIR => Phosphate + 2 H+ + ADP + 5'-Phosphoribosyl-4-carboxy-5-aminoimidazole  (cytosol)

54. 1-(5-Phosphoribosyl)-5-amino-4-carboxyimidazole:L-aspartate ligase (ADP-forming), EC 6.3.2.6
   ATP + L-Aspartate + 5'-Phosphoribosyl-4-carboxy-5-aminoimidazole => Phosphate + H+ + ADP + SAICAR  (cytosol)

55. 1-(5'-Phosphoribosyl)-5-amino-4-(N-succinocarboxamide)-imidazole AMP-lyase, EC 4.3.2.2
   SAICAR <=> H+ + Fumarate + AICAR  (cytosol)

56. (S)-malate hydro-lyase (fumarate-forming), EC 4.2.1.2
   L-Malate <=> H2O + Fumarate  (cytosol)

57. N6-(1,2-dicarboxyethyl)AMP AMP-lyase (fumarate-forming), EC 4.3.2.2
   Adenylosuccinate <=> AMP + Fumarate  (cytosol)

58. protoporphyrinogen oxidase (anaerobic), EC 1.3.3.4
   3 Fumarate + ProtoporphyrinogenIX => 3 Succinate + Protoporphyrin  (cytosol)

59. Succinate:CoA ligase (ADP-forming), EC 6.2.1.5
   ATP + CoA + Succinate <=> Phosphate + ADP + Succinyl-CoA  (cytosol)

60. Succinyl-CoA:glycine C-succinyl-transferase(decarboxylating), EC 2.3.1.37
   H+ + Glycine + Succinyl-CoA => CO2 + CoA + 5-Aminolevulinate  (cytosol)

61. 5-aminolevulinate hydro-lyase (adding 5-aminolevulinate and cyclizing; porphobilinogen-forming), EC 4.2.1.24
   2 5-Aminolevulinate => 2 H2O + H+ + Porphobilinogen  (cytosol)

62. porphobilinogen:(4-[2-carboxyethyl]-3-[carboxymethyl]pyrrol-2-yl)methyltransferase (hydrolysing), EC 2.5.1.61, 4.3.1.8
   H2O + 4 Porphobilinogen => 4 NH3 + Hydroxymethylbilane  (cytosol)

63. Hydroxymethylbilane hydro-lyase(cyclizing), EC 4.2.1.75
   Hydroxymethylbilane <=> H2O + UroporphyrinogenIII  (cytosol)

64. S-Adenosyl-L-methionine:uroporphyrin-III C-methyltransferase, EC 2.1.1.107
   2 S-Adenosyl-L-methionine + UroporphyrinogenIII <=> H+ + 2 S-Adenosyl-homocysteine + Precorrin 2  (cytosol)

65. S-Adenosyl-L-homocysteine hydrolase, EC 3.3.1.1
   H2O + S-Adenosyl-homocysteine <=> Adenosine + Homocysteine  (cytosol)

66. L-homocysteine hydrogen-sulfide-lyase (deaminating; 2-oxobutanoate-forming), EC 4.4.1.2
   H2O + Homocysteine => H+ + NH3 + H2S + 2-Oxobutyrate  (cytosol)

67. propanoyl-CoA:formate C-propanoyltransferase, EC 2.3.1.-, 2.3.1.54
   CoA + 2-Oxobutyrate => Formate + Propionyl-CoA  (cytosol)

68. Anaerobic Cytosine desoxribonucleotide-triphosphate reductase, EC 1.1.98.6
   H+ + CTP + Formate => H2O + CO2 + dCTP  (cytosol)

69. ATP:dCDP phosphotransferase, EC 2.7.4.6
   ATP + dCDP <=> ADP + dCTP  (cytosol)

70. Anaerobic Guanine desoxribonucleotide-triphosphate reductase, EC 1.1.98.6
   H+ + GTP + Formate => H2O + CO2 + dGTP  (cytosol)

71. ATP:dGDP phosphotransferase, EC 2.7.4.6
   ATP + dGDP <=> ADP + dGTP  (cytosol)

72. Anaerobic Uridine desoxribonucleotide-triphosphate reductase, EC 1.1.98.6
   H+ + UTP + Formate => H2O + CO2 + dUTP  (cytosol)

73. h2s transport (periplasm)
   H+ [cytosol] + H2S [cytosol] <=> H+ [extracellular space] + H2S [extracellular space]

74. ATP:adenosine 5'-phosphotransferase, EC 2.7.1.20, 2.7.1.74
   ATP + Adenosine => H+ + ADP + AMP  (cytosol)

75. S-Adenosyl-L-methionine:uroporphyrin-III C-methyltransferase, EC 1.3.1.76
   NAD + Precorrin 2 => 2 H+ + NADH + Sirohydrochlorin  (cytosol)

76. sirohydrochlorin ferrochelatase
   Fe2+ + Sirohydrochlorin <=> 2 H+ + Siroheme  (cytosol)

77. Uroporphyrinogen-III carboxy-lyase, EC 4.1.1.37
   4 H+ + UroporphyrinogenIII => 4 CO2 + CoproporphyrinogenIII  (cytosol)

78. coproporphyrinogen-III:S-adenosyl-L-methionine oxidoreductase(decarboxylating), EC 1.3.98.3
   2 S-Adenosyl-L-methionine + CoproporphyrinogenIII => 2 CO2 + 2 L-Methionine + ProtoporphyrinogenIX + 2 5'-Deoxyadenosine  (cytosol)

79. ATP:L-methionine S-adenosyltransferase, EC 2.5.1.6
   H2O + ATP + L-Methionine => PPi + Phosphate + H+ + S-Adenosyl-L-methionine  (cytosol)

80. L-methionine reversible transport via proton symport
   H+ [extracellular space] + L-Methionine [extracellular space] <=> H+ [cytosol] + L-Methionine [cytosol]

81. 5-deoxyadenosine phosphorylase
   Phosphate + 5'-Deoxyadenosine => Adenine + 5-Deoxyribose-1-phosphate  (cytosol)

82. S-methyl-5-thioribose-1-phosphate isomerase
   5-Deoxyribose-1-phosphate <=> 5-deoxy-D-ribulose-1-phosphate-c0  (cytosol)

83. 5-deoxyribulose-1-phosphate aldolase
   5-deoxy-D-ribulose-1-phosphate-c0 <=> Acetaldehyde + Glycerone-phosphate  (cytosol)

84. Ethanol:NAD+ oxidoreductase, EC 1.1.1.1
   NAD + Ethanol <=> H+ + NADH + Acetaldehyde  (cytosol)

85. sn-Glycerol-3-phosphate:NAD+ 2-oxidoreductase, EC 1.1.1.94
   H+ + NADH + Glycerone-phosphate => NAD + Glycerol-3-phosphate  (cytosol)

86. sn-Glycerol-3-phosphate:D-glucose 6-phosphotransferase, EC 2.7.1.142
   D-Glucose + Glycerol-3-phosphate <=> D-glucose-6-phosphate + Glycerol  (cytosol)

87. glycerol:NAD+ 2-oxidoreductase, EC 1.1.1.6
   NAD + Glycerol <=> H+ + NADH + Glycerone  (cytosol)

88. fructose 6-phosphate aldolase
   D-fructose-6-phosphate <=> Glyceraldehyde3-phosphate + Glycerone  (cytosol)

89. D-glyceraldehyde-3-phosphate aldose-ketose-isomerase, EC 5.3.1.1
   Glyceraldehyde3-phosphate <=> Glycerone-phosphate  (cytosol)

90. L-aspartate oxidase
   L-Aspartate + Glycerone-phosphate + FAD => 2 H2O + Phosphate + FADH2 + Quinolinate  (cytosol)

91. Nicotinate-nucleotide:pyrophosphate phosphoribosyltransferase (carboxylating), EC 2.4.2.19
   H+ + PRPP + Quinolinate => PPi + CO2 + Nicotinate ribonucleotide  (cytosol)

92. Pyridoxal 5-phosphate synthase, EC 4.3.3.6
   L-Glutamine + Glyceraldehyde3-phosphate + D-Ribulose5-phosphate => 3 H2O + Phosphate + H+ + L-Glutamate + Pyridoxal phosphate  (cytosol)

93. stearoyl-cardiolipin synthase
   2 Phosphatidylglycerol dioctadecanoyl <=> Stearoylcardiolipin (B. subtilis) + Glycerol  (cytosol)

94. isoheptadecanoyl-cardiolipin synthase
   2 Diisoheptadecanoylphosphatidylglycerol <=> Isoheptadecanoylcardiolipin (B. subtilis) + Glycerol  (cytosol)

95. anteisoheptadecanoyl-cardiolipin synthase
   2 Dianteisoheptadecanoylphosphatidylglycerol <=> Anteisoheptadecanoylcardiolipin (B. subtilis) + Glycerol  (cytosol)

96. Glycerol:NAD+ oxidoreductase, EC 1.1.1.1
   NAD + Glycerol <=> H+ + NADH + D-Glyceraldehyde  (cytosol)

97. Glyceraldehyde transport via diffusion (extracellular to periplasm)
   D-Glyceraldehyde [cytosol] <=> D-Glyceraldehyde [extracellular space]

98. CTP:sn-glycerol-3-phosphate cytidylyltransferase, EC 2.7.7.39
   CTP + Glycerol-3-phosphate <=> PPi + CDPglycerol  (cytosol)

99. CDP-glycerol:poly(glycerophosphate) glycerophosphotransferase, EC 2.7.8.12
   45 CDPglycerol + N-Acetyl-beta-D-mannosaminyl-1,4-N-acetyl-D- glucosaminyldiphosphoundecaprenol <=> 45 H+ + 45 CMP + Prenol-45n teichoic acid  (cytosol)

100. Poly(glycerol-phosphate) alpha-glucosyltransferase, EC 2.4.1.52
   45 UDP-glucose + Prenol-45n teichoic acid <=> 45 UDP + Prenol-45n teichoic acid-glucose substituted  (cytosol)

101. stearoyl-lipoteichoic acid synthesis (n=24), linked, unsubstituted, EC 2.7.8.12
   24 CDPglycerol + Diglucosyl-1,2 distearoylglycerol <=> 24 H+ + 24 CMP + Stearoyllipoteichoic acid (n=24), linked, unsubstituted  (cytosol)

102. stearoyl-lipoteichoic acid synthesis (n=24), linked, glucose substituted, EC 2.4.1.52
   24 UDP-glucose + Stearoyllipoteichoic acid (n=24), linked, unsubstituted <=> 24 UDP + Stearoyllipoteichoic acid (n=24), linked, glucose substituted  (cytosol)

103. stearoyl-lipoteichoic acid synthesis (n=24), linked, N-acetylglucosamine substituted, EC 2.7.8.-
   24 UDP-N-acetylglucosamine + Stearoyllipoteichoic acid (n=24), linked, unsubstituted <=> 24 UDP + Stearoyllipoteichoic acid (n=24), linked, N-acetyl-D-glucosamine  (cytosol)

104. isoheptadecanoyl-lipoteichoic acid synthesis (n=24), linked, unsubstituted, EC 2.7.8.12
   24 CDPglycerol + Diglucosyl-1,2 diisoheptadecanoylglycerol <=> 24 H+ + 24 CMP + Isoheptadecanoyllipoteichoic acid (n=24), linked, unsubstituted  (cytosol)

105. isoheptadecanoyl-lipoteichoic acid synthesis (n=24), linked, glucose substituted, EC 2.4.1.52
   24 UDP-glucose + Isoheptadecanoyllipoteichoic acid (n=24), linked, unsubstituted <=> 24 UDP + Isoheptadecanoyllipoteichoic acid (n=24), linked, glucose substituted  (cytosol)

106. isoheptadecanoyl-lipoteichoic acid synthesis (n=24), linked, N-acetylglucosamine substituted, EC 2.7.8.-
   24 UDP-N-acetylglucosamine + Isoheptadecanoyllipoteichoic acid (n=24), linked, unsubstituted <=> 24 UDP + Isoheptadecanoyllipoteichoic acid (n=24), linked, N-acetyl-D-glucosamine  (cytosol)

107. anteisoheptadecanoyl-lipoteichoic acid synthesis (n=24), linked, unsubstituted, EC 2.7.8.12
   24 CDPglycerol + Diglucosyl-1,2 dianteisoheptadecanoylglycerol <=> 24 H+ + 24 CMP + Anteisoheptadecanoyllipoteichoic acid (n=24), linked, unsubstituted  (cytosol)

108. anteisoheptadecanoyl-lipoteichoic acid synthesis (n=24), linked, glucose substituted, EC 2.4.1.52
   24 UDP-glucose + Anteisoheptadecanoyllipoteichoic acid (n=24), linked, unsubstituted <=> 24 UDP + Anteisoheptadecanoyllipoteichoic acid (n=24), linked, glucose substituted  (cytosol)

109. anteisoheptadecanoyl-lipoteichoic acid synthesis (n=24), linked, N-acetylglucosamine substituted, EC 2.7.8.-
   24 UDP-N-acetylglucosamine + Anteisoheptadecanoyllipoteichoic acid (n=24), linked, unsubstituted <=> 24 UDP + Anteisoheptadecanoyllipoteichoic acid (n=24), linked, N-acetyl-D-glucosamine  (cytosol)

110. Phosphatidylglycerol synthase (n-C18:0), EC 2.7.8.5
   Glycerol-3-phosphate + CDP-1,2-dioctadecanoylglycerol => CMP + Phosphatidylglycerophosphate dioctadecanoyl  (cytosol)

111. phosphatidylglycerol phosphate phosphatase (n-C18:0), EC 3.1.3.27
   H2O + Phosphatidylglycerophosphate dioctadecanoyl => Phosphate + H+ + Phosphatidylglycerol dioctadecanoyl  (cytosol)

112. acyl-CoA:sn-glycerol-3-phosphate 1-O-acyltransferase, EC 2.3.1.15
   Glycerol-3-phosphate + strcoa => CoA + 1-octadecanoyl-sn-glycerol 3-phosphate  (cytosol)

113. stearoyl-1-acylglycerol-3-phosphate O-acyltransferase, EC 2.3.1.51
   H+ + strcoa + 1-octadecanoyl-sn-glycerol 3-phosphate => CoA + 1,2-dioctadecanoyl-sn-glycerol 3-phosphate  (cytosol)

114. CDP-diacylglycerol synthetase (n-C18:0), EC 2.7.7.41
   CTP + 1,2-dioctadecanoyl-sn-glycerol 3-phosphate => PPi + H+ + CDP-1,2-dioctadecanoylglycerol  (cytosol)

115. Phosphatidylserine syntase (n-C18:0), EC 2.7.8.8
   L-Serine + CDP-1,2-dioctadecanoylglycerol => 2 H+ + CMP + phosphatidylserine dioctadecanoyl  (cytosol)

116. Phosphatidylserine decarboxylase (n-C18:0), EC 4.1.1.65
   2 H+ + phosphatidylserine dioctadecanoyl => CO2 + phosphatidylethanolamine dioctadecanoyl  (cytosol)

117. Phosphatidate phosphatase (n-C18:0), EC 3.1.3.4
   H2O + 1,2-dioctadecanoyl-sn-glycerol 3-phosphate => Phosphate + H+ + 1,2-Diacyl-sn-glycerol dioctadecanoyl  (cytosol)

118. stearoyl-UDP-glucosyltransferase (monoglucosyl)
   UDP-glucose + 1,2-Diacyl-sn-glycerol dioctadecanoyl <=> UDP + Monoglucosyl-1,2 distearoylglycerol  (cytosol)

119. stearoyl-UDP-glucosyltransferase (diglucosyl)
   UDP-glucose + Monoglucosyl-1,2 distearoylglycerol <=> UDP + Diglucosyl-1,2 distearoylglycerol  (cytosol)

120. isoheptadecanoyl-glycerol-3-phosphate O-acyltransferase, EC 2.3.1.15
   Glycerol-3-phosphate + fa11coa => CoA + 1-isoheptadecanoyl-sn-glycerol 3-phosphate  (cytosol)

121. isoheptadecanoyl-1-acylglycerol-3-phosphate O-acyltransferase, EC 2.3.1.51
   fa11coa + 1-isoheptadecanoyl-sn-glycerol 3-phosphate => H+ + CoA + 1,2-diisoheptadecanoyl-sn-glycerol 3-phosphate  (cytosol)

122. isoheptadecanoyl-phosphatidate cytidylyltransferase, EC 2.7.7.41
   CTP + 1,2-diisoheptadecanoyl-sn-glycerol 3-phosphate <=> PPi + H+ + CDP-1,2-diisoheptadecanoylglycerol  (cytosol)

123. isoheptadecanoyl-CDPdiacylglycerol-serine O-phosphatidyltransferase, EC 2.7.8.8
   L-Serine + CDP-1,2-diisoheptadecanoylglycerol => 2 H+ + CMP + Diisoheptadecanoylphosphatidylserine  (cytosol)

124. isoheptadecanoyl-phosphatidylserine decarboxylase, EC 4.1.1.65
   2 H+ + Diisoheptadecanoylphosphatidylserine <=> CO2 + Diisoheptadecanoylphosphatidylethanolamine  (cytosol)

125. isoheptadecanoyl-CDPdiacylglycerol:sn-glycerol-3-phosphate 3-phosphatidyltransferase, EC 2.7.8.5
   Glycerol-3-phosphate + CDP-1,2-diisoheptadecanoylglycerol <=> CMP + Diisoheptadecanoylphosphatidylglycerophosphate  (cytosol)

126. isoheptadecanoyl-Phosphatidylglycerophosphate phosphohydrolase, EC 3.1.3.27
   H2O + Diisoheptadecanoylphosphatidylglycerophosphate => Phosphate + H+ + Diisoheptadecanoylphosphatidylglycerol  (cytosol)

127. isoheptadecanoyl-phosphatidic acid phosphatase, EC 3.1.3.4
   H2O + 1,2-diisoheptadecanoyl-sn-glycerol 3-phosphate => Phosphate + H+ + 1,2-Diisoheptadecanoyl-sn-glycerol  (cytosol)

128. isoheptadecanoyl-UDP-glucosyltransferase (monoglucosyl)
   UDP-glucose + 1,2-Diisoheptadecanoyl-sn-glycerol <=> UDP + Monoglucosyl-1,2 diisoheptadecanoylglycerol  (cytosol)

129. isoheptadecanoyl-UDP-glucosyltransferase (diglucosyl)
   UDP-glucose + Monoglucosyl-1,2 diisoheptadecanoylglycerol <=> UDP + Diglucosyl-1,2 diisoheptadecanoylglycerol  (cytosol)

130. anteisoheptadecanoyl-glycerol-3-phosphate O-acyltransferase, EC 2.3.1.15
   Glycerol-3-phosphate + fa12coa => CoA + 1-anteisoheptadecanoyl-sn-glycerol 3-phosphate  (cytosol)

131. anteisoheptadecanoyl-1-acylglycerol-3-phosphate O-acyltransferase, EC 2.3.1.51
   fa12coa + 1-anteisoheptadecanoyl-sn-glycerol 3-phosphate => H+ + CoA + 1,2-dianteisoheptadecanoyl-sn-glycerol 3-phosphate  (cytosol)

132. anteisoheptadecanoyl-phosphatidate cytidylyltransferase, EC 2.7.7.41
   CTP + 1,2-dianteisoheptadecanoyl-sn-glycerol 3-phosphate <=> PPi + H+ + CDP-1,2-dianteisoheptadecanoylglycerol  (cytosol)

133. anteisoheptadecanoyl-CDPdiacylglycerol-serine O-phosphatidyltransferase, EC 2.7.8.8
   L-Serine + CDP-1,2-dianteisoheptadecanoylglycerol => 2 H+ + CMP + Dianteisoheptadecanoylphosphatidylserine  (cytosol)

134. anteisoheptadecanoyl-phosphatidylserine decarboxylase, EC 4.1.1.65
   2 H+ + Dianteisoheptadecanoylphosphatidylserine <=> CO2 + Dianteisoheptadecanoylphosphatidylethanolamine  (cytosol)

135. anteisoheptadecanoyl-CDPdiacylglycerol:sn-glycerol-3-phosphate 3-phosphatidyltransferase, EC 2.7.8.5
   Glycerol-3-phosphate + CDP-1,2-dianteisoheptadecanoylglycerol <=> CMP + Dianteisoheptadecanoylphosphatidylglycerophosphate  (cytosol)

136. anteisoheptadecanoyl-Phosphatidylglycerophosphate phosphohydrolase, EC 3.1.3.27
   H2O + Dianteisoheptadecanoylphosphatidylglycerophosphate => Phosphate + H+ + Dianteisoheptadecanoylphosphatidylglycerol  (cytosol)

137. anteisoheptadecanoyl-phosphatidic acid phosphatase, EC 3.1.3.4
   H2O + 1,2-dianteisoheptadecanoyl-sn-glycerol 3-phosphate => Phosphate + H+ + 1,2-Dianteisoheptadecanoyl-sn-glycerol  (cytosol)

138. anteisoheptadecanoyl-UDP-glucosyltransferase (monoglucosyl)
   UDP-glucose + 1,2-Dianteisoheptadecanoyl-sn-glycerol <=> UDP + Monoglucosyl-1,2 dianteisoheptadecanoylglycerol  (cytosol)

139. anteisoheptadecanoyl-UDP-glucosyltransferase (diglucosyl)
   UDP-glucose + Monoglucosyl-1,2 dianteisoheptadecanoylglycerol <=> UDP + Diglucosyl-1,2 dianteisoheptadecanoylglycerol  (cytosol)

140. Succinate:(acceptor) oxidoreductase, EC 1.3.99.1
   H+ + Succinate + FAD => Fumarate + FADH2  (cytosol)

141. protoheme ferro-lyase (protoporphyrin-forming), EC 4.99.1.1
   Fe2+ + Protoporphyrin <=> 2 H+ + Heme  (cytosol)

142. heme-transporting ATPase, EC 3.6.3.41
   H2O [cytosol] + ATP [cytosol] + Heme [cytosol] => Phosphate [cytosol] + H+ [cytosol] + ADP [cytosol] + Heme [extracellular space]
   Genes: MGYG000314960_43_5683_7137

143. Heme transport via ABC system
   H2O [cytosol] + ATP [cytosol] + Heme [extracellular space] => Phosphate [cytosol] + H+ [cytosol] + ADP [cytosol] + Heme [cytosol]
   Genes: MGYG000314960_43_5683_7137

144. pantothenate mitochondrial transport
   Pantoate [cytosol] <=> Pantoate [extracellular space]

145. ATP:cobinamide Cobeta-adenosyltransferase, EC 2.5.1.17
   ATP + Cobinamide <=> Triphosphate + Adenosyl cobinamide  (cytosol)

146. Adenosyl cobinamide kinase, EC 2.7.1.156
   ATP + Adenosyl cobinamide => H+ + ADP + Adenosyl cobinamide phosphate  (cytosol)

147. Adenosyl cobinamide phosphate guanyltransferase, EC 2.7.7.62
   GTP + Adenosyl cobinamide phosphate <=> PPi + Adenosylcobinamide-GDP  (cytosol)

148. CoA:apo-[acyl-carrier-protein] pantetheinephosphotransferase, EC 2.7.8.7
   CoA + apo-ACP <=> H+ + Adenosine 3-5-bisphosphate + ACP  (cytosol)

149. Peptidoglycan subunit synthesis
   Undecaprenyl-diphospho-N-acetylmuramoyl--N-acetylglucosamine-L-ala-D-glu-meso-2-6-diaminopimeloyl-D-ala-D-ala + Peptidoglycan polymer (n-1 subunits) <=> Bactoprenyl diphosphate + Peptidoglycan polymer (n subunits)  (cytosol)

150. Transport of Fe2+
   H+ [extracellular space] + Fe2+ [extracellular space] <=> H+ [cytosol] + Fe2+ [cytosol]

151. Na(+)-transporting ATPase, EC 3.6.3.7, 7.2.2.1, 7.2.2.3
   H2O [cytosol] + ATP [cytosol] + Na+ [cytosol] => Phosphate [cytosol] + H+ [cytosol] + ADP [cytosol] + Na+ [extracellular space]
   Genes: MGYG000314960_32_4096_1484

152. Mercury (Hg+2) ABC transporter (periplasm)
   H2O [cytosol] + ATP [cytosol] + Hg2+ [cytosol] => Phosphate [cytosol] + H+ [cytosol] + ADP [cytosol] + Hg2+ [extracellular space]
   Genes: MGYG000314960_28_16543_14798

153. K(+)-importing ATPase, EC 3.6.3.10, 3.6.3.12, 7.2.2.d
   H2O [cytosol] + ATP [cytosol] + K+ [extracellular space] => Phosphate [cytosol] + H+ [cytosol] + ADP [cytosol] + K+ [cytosol]
   Genes: MGYG000314960_32_4096_1622

154. Mg2+-importing ATPase, EC 3.6.3.2, 7.2.2.m
   H2O [cytosol] + ATP [cytosol] + Mg [extracellular space] => Phosphate [cytosol] + H+ [cytosol] + ADP [cytosol] + Mg [cytosol]
   Genes: MGYG000314960_32_4096_1484

155. Lead (Pb+2) ABC transporter
   H2O [cytosol] + ATP [cytosol] + Pb [cytosol] => Phosphate [cytosol] + H+ [cytosol] + ADP [cytosol] + Pb [extracellular space]
   Genes: MGYG000314960_28_11650_9470 or MGYG000314960_28_16543_14798

156. H+/K+ gastric/non-gastric P-ATPase and ABC ATPase
   H2O [cytosol] + ATP [cytosol] + K+ [extracellular space] => Phosphate [cytosol] + ADP [cytosol] + H+ [extracellular space] + K+ [cytosol]
   Genes: MGYG000314960_32_4096_1622